rk_C_griseus (natJimenez/eukaryo_methods): Carbon fixation in photosynthetic organisms
Organism: an organism or community that the file does not name
3 reactions and 8 genes.
The model file names no subsystems; reactions are grouped by the subsystem or pathway that their identifiers have in BiGG, VMH, KEGG or MetaCyc, so a group may be only a fragment of its pathway.

1. D-Fructose 6-phosphate:D-glyceraldehyde-3-phosphate glycolaldehyde transferase, EC 2.2.1.1
   D-Fructose 6-phosphate + D-Glyceraldehyde 3-phosphate <=> D-Xylulose 5-phosphate + D-Erythrose 4-phosphate  (system)
   Genes: EGV93795.1 or EGW00706.1
   Note: Included by getKEGGModelForOrganism (using HMMs)

2. sedoheptulose 1,7-bisphosphate D-glyceraldehyde-3-phosphate-lyase, EC 4.1.2.13
   Sedoheptulose 1,7-bisphosphate <=> Glycerone phosphate + D-Erythrose 4-phosphate  (system)
   Genes: EGW09867.1 or EGW11725.1 or EGW15230.1 or EGW01597.1 or EGV99428.1
   Note: Included by getKEGGModelForOrganism (using HMMs)

3. ATP:sedoheptulose 7-phosphate, EC 2.7.1.14
   ATP + Sedoheptulose <=> ADP + Sedoheptulose 7-phosphate  (system)
   Genes: EGW04573.1
   Note: Included by getKEGGModelForOrganism (using HMMs)